SRR9205698.asm1 (Gibbons-Lab/2021_microbiome_course_data), a genome-scale metabolic model of an organism or community that the file does not name: subsystems with one or two reactions
The model file names no subsystems; reactions are grouped by the subsystem or pathway that their identifiers have in BiGG, VMH, KEGG or MetaCyc, so a group may be only a fragment of its pathway.

1. 1,3-propanediol dehydrogenase
   H+ + L-Lactaldehyde + NADPH <-> 1,3-Propanediol + NADP+  (cytosol)
   Genes: k141_42_16
2. Manose epimerase
   D-Mannose <-> D-Glucose  (cytosol)
Subsystem: Alternate Carbon

1. 2-dehydropantoate formaldehyde-lyase (3-methyl-2-oxobutanoate-forming), EC 2.1.2.11, 4.1.2.12
   2-Dehydropantoate <-> 3-Methyl-2-oxobutanoate + Formaldehyde  (cytosol)
   Genes: k141_43_17
2. Pantoate---beta-alanine ligase, EC 6.3.2.1
   Beta-Alanine + ATP + (R)-Pantoate -> AMP + H+ + (R)-Pantothenate + Diphosphate  (cytosol)
   Genes: k141_42_57
Subsystem: Pantothenate and CoA biosynthesis

1. 4-Aminobutyraldehyde:NAD+ oxidoreductase, EC 1.2.1.3
   4-Aminobutanal + H2O + NADP+ <-> 4-Aminobutanoate + 2 H+ + NADPH  (cytosol)
Subsystem: Urea cycle and metabolism of amino groups

1. 4 Aminobenzoate mitochondrial transport via diffusion
   4-Aminobenzoate [cytosol] <-> 4-Aminobenzoate [extracellular space]
2. IBTOLt
   Isobutanol [cytosol] -> Isobutanol [extracellular space]
Subsystem: Transport of unknown mechanism

1. Acetoacetyl CoA reductase, EC 1.1.1.36
   Acetoacetyl-CoA + H+ + NADPH <-> (R)-3-Hydroxybutyryl-CoA + NADP+  (cytosol)
   Genes: k141_39_57
Subsystem: PHB byosynthesis

1. Phosphoacetylglucosamine mutase, EC 5.4.2.3
   N-Acetyl-D-glucosamine 6-phosphate <-> N-Acetyl-D-glucosamine 1-phosphate  (cytosol)
Subsystem: Aminosugars metabolism

1. Acetoin dehydrogenase
   R Acetoin + CoA + NAD+ -> Acetaldehyde + Acetyl-CoA + H+ + NADH  (cytosol)
   Genes: k141_28_171
Subsystem: Alternate Carbon, Butanediol Metabolism

1. O-aceytlhomoserine thiol lyase
   O Acetyl L homoserine + Hydrogen sulfide -> Acetate + L-Homocysteine + H+  (cytosol)
   Genes: k141_28_125
Subsystem: Amino acid metabolism: Cysteine and Methionine metabolism

1. Phosphoribosylaminoimidazole carboxylase, EC 4.1.1.21
   5-amino-1-(5-phospho-D-ribosyl)imidazole + CO2 <-> 5-amino-1-(5-phospho-D-ribosyl)imidazole-4-carboxylate + H+  (cytosol)
   Genes: k141_1_21 or k141_1_22 or (k141_1_21 and k141_1_22)
Subsystem: IMP Biosynthesis

1. Alcohol dehydrogenase  glycerol  NADP, EC 1.1.1.2, 1.1.1.21, 1.1.1.372, 1.1.1.72
   D-Glyceraldehyde + H+ + NADPH <-> Glycerol + NADP+  (cytosol)
   Genes: k141_1_87 or k141_37_256 or k141_37_372
Subsystem: Glycerolipid metabolism

1. S-adenosylmethione:2-demthylmenaquinone methyltransferase (menaquinone 8)
   2-Demethylmenaquinone 8 + S-Adenosyl-L-methionine + H+ -> S-Adenosyl-L-homocysteine + Menaquinol 8  (cytosol)
   Genes: k141_37_64
Subsystem: Ubiquinone Biosynthesis

1. Nalpha-(beta-alanyl)-L-histidine hydrolase IR
   L-Carnosine + H2O -> Beta-Alanine + L-Histidine  (cytosol)
   Genes: k141_28_20 or k141_28_231 or k141_42_176
2. B alanine pyruvate aminotransferase, EC 2.6.1.18
   Beta-Alanine + Pyruvate <-> L-Alanine + Malonate semialdehyde  (cytosol)
Subsystem: beta-Alanine metabolism

1. ATP:pantetheine-4'-phosphate adenylyltransferase, EC 2.7.7.3
   ATP + H+ + Pantetheine 4'-phosphate -> Dephospho-CoA + Diphosphate  (cytosol)
   Genes: k141_65_53
Subsystem: Cofactor and Prosthetic Group Biosynthesis, Pantothenate and CoA Biosynthesis

1. Adenosine 5'-phosphosulfate reductase;, EC 1.8.4.10
   Adenosine 5'-phosphosulfate + Reduced thioredoxin -> AMP + 2 H+ + Sulfite + Oxidized thioredoxin  (cytosol)
   Genes: k141_28_36
2. Metanesulfonate reductase  NADPH2, EC 1.8.2.2
   Methanethiol + 3 H2O + 3 NADP+ <-> 4 H+ + Methanesulfonate + 3 NADPH  (cytosol)
Subsystem: Sulfur metabolism

1. Arginase, EC 3.5.3.1
   L-Arginine + H2O -> Ornithine + Urea  (cytosol)
   Genes: k141_1_181
Subsystem: Urea cycle/amino group metabolism

1. ARNO
   L-Arogenate + NAD+ -> CO2 + H+ + NADH + L-Tyrosine  (cytosol)
   Genes: k141_57_11
2. Quinate dehydrogenase  NADP
   NADP+ + Quinate <-> 3-Dehydroquinate + H+ + NADPH  (cytosol)
   Genes: k141_28_40
Subsystem: Phenylalanine, tyrosine and tryptophan biosynthesis

1. L-aspartate oxidase, EC 1.4.1.21
   L-Aspartate + NAD+ -> 2 H+ + Iminoaspartate + NADH  (cytosol)
   Genes: k141_32_230
2. L-aspartate oxidase, EC 1.4.1.21
   L-Aspartate + NADP+ -> 2 H+ + Iminoaspartate + NADPH  (cytosol)
   Genes: k141_32_230
Subsystem: Nicotinate and nicotinamide metabolism

1. Beta glucosidase  periplasmic
   Cellobiose + H2O -> 2 D-Glucose  (periplasm)
   Genes: k141_32_109
Subsystem: Cell Envelope Biosynthesis, Cellulose Metabolism

1. Catalase, EC 1.11.1.21, 1.11.1.6
   2 Hydrogen peroxide -> 2 H2O + O2  (cytosol)
   Genes: k141_37_53 or k141_42_166
2. Superoxide dismutase, EC 1.15.1.1
   2 H+ + 2 Superoxide anion -> Hydrogen peroxide + O2  (cytosol)
   Genes: k141_32_291
Subsystem: ROS Detoxification

1. Choline dehydrogenase, EC 1.1.1.1
   Choline + NAD+ -> Betaine aldehyde + H+ + NADH  (cytosol)
   Genes: k141_1_87 or k141_37_256
Subsystem: Other Amino Acid Metabolism

1. Choline dehydrogenase  FAD dependent, EC 1.1.99.1
   Choline + FAD -> Betaine aldehyde + FADH2  (cytosol)
   Genes: k141_37_256
Subsystem: Other function

1. Menaquinol oxidase  71 protons
   2 H+ [cytosol] + Menaquinol 7 [cytosol] + 0.5 O2 [cytosol] -> H2O [cytosol] + 2 H+ [extracellular space] + Menaquinone 7 [cytosol]
   Genes: k141_1_145 or (k141_1_145 and k141_1_146)
Subsystem: Membrane bioenergetics

1. Menaquinone:FAD oxidoreductase
   FADH2 + Menaquinone 8 -> FAD + Menaquinol 8  (cytosol)
   Genes: k141_48_114 or (k141_48_113 and k141_48_114)
2. Hydrogenase (menaquinone8: 2 protons)
   Hydrogen [cytosol] + 2 H+ [cytosol] + Menaquinone 8 [cytosol] -> 2 H+ [extracellular space] + Menaquinol 8 [cytosol]
   Genes: k141_14_55
Subsystem: Energy Metabolism

1. Farnesyltranstransferase, EC 2.5.1.29
   Farnesyl diphosphate + Isopentenyl diphosphate -> Geranylgeranyl diphosphate + Diphosphate  (cytosol)
   Genes: k141_17_117 or k141_37_171 or k141_51_15
Subsystem: Cholesterol metabolism

1. Glucan hydrolysis by beta-1,4- and beta-1,3 glucosidase
   Beta-1,3/1,4-glucan (Barley, n=4, Glc beta1->3,4 Glc) + 3 H2O -> 4 D-Glucose  (cytosol)
   Genes: k141_32_109 or k141_52_68
2. Glucan hydrolysis by beta-1,4- and beta-1,3 glucosidase
   Beta-1,3/1,4-glucan (Barley, n=6, Glc beta1->3,4 Glc) + 5 H2O -> 6 D-Glucose  (cytosol)
   Genes: k141_32_109 or k141_52_68
Subsystem: Glucan Metabolism

1. 4-aminobutyrate/glutamate antiport
   4-Aminobutanoate [cytosol] + L-Glutamate [extracellular space] <-> 4-Aminobutanoate [extracellular space] + L-Glutamate [cytosol]
   Genes: k141_32_342
Subsystem: Putative Transporters

1. Glycolate dehydrogenase (NAD), EC 1.1.1.26, 1.1.1.29, 1.1.1.79
   Glyoxylate + H+ + NADH -> Glycolate + NAD+  (cytosol)
   Genes: k141_33_54
Subsystem: Glyoxylate Metabolism

1. Gylcine dehydrogenase (deamidating)
   Glyoxylate + H+ + NADH + Ammonium -> Glycine + H2O + NAD+  (cytosol)
   Genes: k141_28_227
Subsystem: Photorespiration/Glyoxylate Degredation

1. Glutathione peridoxase, EC 1.11.1.9
   2 Reduced glutathione + Hydrogen peroxide -> Oxidized glutathione + 2 H2O  (cytosol)
   Genes: k141_17_121 or k141_28_152
Subsystem: Glutathione metabolism

1. Trans-hexaprenyltranstransferase, EC 2.5.1.-
   All trans Hexaprenyl diphosphate + Isopentenyl diphosphate -> All-trans-Heptaprenyl diphosphate + Diphosphate  (cytosol)
   Genes: k141_37_171
Subsystem: Teichoic acid biosynthesis

1. 3-Mercaptopyruvate:Cyanide Sulfurtransferase
   Mercaptopyruvate + Sulfite -> Pyruvate + Thiosulfate  (cytosol)
Subsystem: Sulfite metabolism

1. Isocitrate dehydrogenase (NAD), EC 1.1.1.286, 1.1.1.41
   Isocitrate + NAD+ <-> 2-Oxoglutarate + CO2 + NADH  (cytosol)
   Genes: k141_44_34
Subsystem: Citrate cycle (TCA cycle)

1. B-ketoacyl synthetase (palmitate, n-C16:0), EC 2.3.1.41, 2.3.1.85
   Acetyl-CoA + 20 H+ + 7 Malonyl CoA + 14 NADPH -> 7 CO2 + 8 CoA + 6 H2O + Hexadecanoate (n-C16:0) + 14 NADP+  (cytosol)
   Genes: (k141_32_353 and k141_57_8) or (k141_39_57 and k141_42_127 and k141_57_8) or (k141_32_353 and k141_37_66 and k141_39_57 and k141_42_127 and k141_57_8)
Subsystem: Fatty acid elongation

1. Laminaribiase
   H2O + Laminaribiose -> 2 D-Glucose  (cytosol)
   Genes: k141_32_109 or k141_52_68
Subsystem: Laminarine Metabolism

1. Lysine racemase, EC 5.1.1.5, 5.1.1.9
   L-Lysine <-> D-Lysine  (cytosol)
   Genes: k141_52_40
Subsystem: Lysine metabolism

1. Mannase
   H2O + Mannotriose (beta-1,4) -> D-Mannose + Mannobiose (beta-1,4)  (cytosol)
   Genes: k141_47_17
2. Mannase
   H2O + Mannobiose (beta-1,4) -> 2 D-Mannose  (cytosol)
   Genes: k141_47_17
Subsystem: Mannan Metabolism

1. 2-C-methyl-D-erythritol 4-phosphate cytidylyltransferase
   2-C-methyl-D-erythritol 4-phosphate + CTP + H+ -> 4-(cytidine 5'-diphospho)-2-C-methyl-D-erythritol + Diphosphate  (cytosol)
   Genes: k141_42_64
Subsystem: Cofactor and Prosthetic Group Biosynthesis, Terpenoid backbone biosynthesis

1. Myo Inositol 1 phosphate synthase, EC 5.5.1.4
   D-Glucose 6-phosphate -> 1D-myo-Inositol 1-phosphate  (cytosol)
Subsystem: Inositol phosphate metabolism

1. 5, 10 methylenetetrahydrofolate reductase NADPH, EC 1.5.1.20
   2 H+ + 5,10-Methylenetetrahydrofolate + NADPH -> 5-Methyltetrahydrofolate + NADP+  (cytosol)
   Genes: k141_66_76 or k141_66_77
Subsystem: Cofactor biosynthesis: Folate biosynthesis

1. Ammomnium proton dissociation
   H+ + Ammonia <-> Ammonium  (cytosol)
   Genes: none (spontaneous)
Subsystem: Other

1. Nitrate transport, extracellular
   Nitrate [extracellular space] <-> Nitrate [cytosol]
Subsystem: NO3 transport

1. Nucleoside-triphosphatase (ATP), EC 3.6.1.15, 3.6.1.3, 3.6.1.5, 3.6.1.8, 3.6.3.1, 3.6.3.10, 3.6.3.11, 3.6.3.12, 3.6.3.14, 3.6.3.15, 3.6.3.16, 3.6.3.17, 3.6.3.18, 3.6.3.19, 3.6.3.2, 3.6.3.20, 3.6.3.21, 3.6.3.22, 3.6.3.23, 3.6.3.24, 3.6.3.25, 3.6.3.26, 3.6.3.27, 3.6.3.28, 3.6.3.29, 3.6.3.3, 3.6.3.30, 3.6.3.31, 3.6.3.32, 3.6.3.33, 3.6.3.34, 3.6.3.35, 3.6.3.36, 3.6.3.37, 3.6.3.38, 3.6.3.39, 3.6.3.4, 3.6.3.40, 3.6.3.41, 3.6.3.42, 3.6.3.43, 3.6.3.44, 3.6.3.46, 3.6.3.47, 3.6.3.48, 3.6.3.49, 3.6.3.5, 3.6.3.50, 3.6.3.51, 3.6.3.52, 3.6.3.53, 3.6.3.54, 3.6.3.6, 3.6.3.7, 3.6.3.8, 3.6.3.9, 3.6.4.1, 3.6.4.10, 3.6.4.11, 3.6.4.12, 3.6.4.13, 3.6.4.2, 3.6.4.3, 3.6.4.4, 3.6.4.5, 3.6.4.6, 3.6.4.7, 3.6.4.8, 3.6.4.9
   ATP + H2O -> ADP + H+ + Phosphate  (cytosol)
   Genes: k141_48_60 or k141_64_15
2. ATP maintenance requirement, EC 3.6.1.15, 3.6.1.3, 3.6.1.5
   ATP + H2O -> ADP + H+ + Phosphate  (cytosol)
Subsystem: Biomass and maintenance functions

1. NTRARz
   Nitrate + Reduced thioredoxin -> H2O + Nitrite + Oxidized thioredoxin  (cytosol)
   Genes: k141_17_121
Subsystem: Nitrite metabolism

1. R05611
   All-trans-Heptaprenyl diphosphate + Isopentenyl diphosphate -> All-trans-Octaprenyl diphosphate + Diphosphate  (cytosol)
Subsystem: Ubiquinone and other terpenoid-quinone biosynthesis

1. P52O
   2-Oxoglutarate + Pyridoxamine 5'-phosphate -> D-Glutamate + Pyridoxal 5'-phosphate  (cytosol)
Subsystem: Vitamin B6 metabolism

1. Pyruvate dehydrogenase (lipoamide), EC 1.2.4.1
   H+ + Lipoamide + Pyruvate -> S-Acetyldihydrolipoamide + CO2  (cytosol)
   Genes: k141_28_171
2. Pyruvate dehydrogenase (dihydrolipoamide) reversible, EC 2.3.1.12, 2.3.1.168
   S-Acetyldihydrolipoamide + CoA <-> Acetyl-CoA + Dihydrolipoamide  (cytosol)
Subsystem: Gluconeogenesis

1. Phenethylamine pqq  oxidoreductase  deaminating
   H2O + Phenethylamine + Pyrroloquinoline-quinone -> Ammonium + Phenylacetaldehyde + Reduced pyrroloquinoline-quinone  (periplasm)
Subsystem: Aromatic Compounds Degradation, Phenylacetyl CoA Catabolom

1. Phosphopantothenate-cysteine ligase, EC 6.3.2.5
   D-4'-Phosphopantothenate + CTP + L-Cysteine -> N-((R)-4-Phosphopantothenoyl)-L-cysteine + CDP + H+ + Phosphate  (cytosol)
   Genes: k141_32_248
Subsystem: Vitamins and Cofactor Biosynthesis

1. 4'-Phosphopantothenate:L-cysteine ligase, EC 6.3.2.5
   D-4'-Phosphopantothenate + ATP + L-Cysteine -> N-((R)-4-Phosphopantothenoyl)-L-cysteine + AMP + H+ + Diphosphate  (cytosol)
   Genes: k141_32_248
Subsystem: CoA Biosynthesis

1. Pseudouridylate synthase
   Alpha-D-Ribose 5-phosphate + Uracil -> H2O + Pseudouridine 5 phosphate  (cytosol)
   Genes: k141_17_16
Subsystem: Translation

1. D-sorbitol transport via PEP:Pyr PTS
   Phosphoenolpyruvate [cytosol] + D-Sorbitol [extracellular space] -> Pyruvate [cytosol] + D-Sorbitol 6-phosphate [cytosol]
   Genes: k141_39_62
Subsystem: PEP-dependent transporter

1. Sucrose phosphate synthase, EC 2.4.1.14
   D-Fructose 6-phosphate + UDPglucose -> H+ + Sucrose 6-phosphate + UDP  (cytosol)
   Genes: k141_32_3
Subsystem: Glycogen and sucrose metabolism

1. Thiamine diphosphokinase, EC 2.7.6.2
   ATP + Thiamin -> AMP + H+ + Thiamine diphosphate  (cytosol)
Subsystem: Thiamine metabolism

1. Tryptophan transaminase, EC 2.6.1.27
   2-Oxoglutarate + L-Tryptophan <-> L-Glutamate + Indolepyruvate  (cytosol)
   Genes: k141_1_157 or k141_33_29
Subsystem: Tryptophan metabolism

1. UDP-N-acetyl-D-glucosamine 2-epimerase (Hydrolysis), EC 3.2.1.183, 5.1.3.14, 5.1.3.7
   H2O + UDP-N-acetyl-D-glucosamine <-> N-Acetyl-D-mannosamine + H+ + UDP  (cytosol)
   Genes: k141_17_51 or k141_37_133
2. UDP-N-acetylglucosamine 4-epimerase, EC 5.1.3.2, 5.1.3.7
   UDP-N-acetyl-D-glucosamine <-> UDP-N-acetyl-D-galactosamine  (cytosol)
   Genes: k141_17_51 or k141_37_399
Subsystem: Aminosugar metabolism

1. UDP-N-acetylglucosamine-N-acetylmuramyl-(pentapeptide)pyrophosphoryl-undecaprenol N-acetylglucosamine transferase, EC 2.4.1.227
   Undecaprenyl-diphospho-N-acetylmuramoyl-L-alanyl-gamma-D-glutamyl-L-lysyl-D-alanyl-D-alanine + UDP-N-acetyl-D-glucosamine -> H+ + Undecaprenyl-diphospho-N-acetylmuramoyl-(N-acetylglucosamine)-L-alanyl-gamma-D-glutamyl-L-lysyl-D-alanyl-D-alanine + UDP  (cytosol)
   Genes: k141_37_190
Subsystem: Peptidoglycan Metabolism